2702.327 (emmamglass/bacterialvaginosis_interactions): Propanoate metabolism
Organism: Gardnerella vaginalis
5 reactions and 6 genes.
The model file names no subsystems; reactions are grouped by the subsystem or pathway that their identifiers have in BiGG, VMH, KEGG or MetaCyc, so a group may be only a fragment of its pathway.
The model names genes by KEGG entries, such as gvh:HMPREF9231_0868. These are probably homologs, not this organism's own genes.

reaction | equation | compartment | EC | gene rule | PMID
Propane-1,2-diol:NAD+ oxidoreductase | 1,2-Propanediol + NAD <=> L-Lactaldehyde + NADH + H+ | cytosol | 1.1.1.77 | gvh:HMPREF9231_0868 | -
2-Hydroxybutyrate:NAD+ oxidoreductase | 2-Hydroxybutyrate + NAD <=> NADH + H+ + 2-Oxobutyrate | cytosol | 1.1.1.27 | gvg:HMPREF0421_20527 or gvh:HMPREF9231_0845 | -
2-Oxobutanoate formate lyase | 2-Oxobutyrate + CoA <=> Formate + Propionyl-CoA | cytosol | 2.3.1.-, 2.3.1.54 | gvg:HMPREF0421_20633 | -
PTAALT-RXN | Phosphate + Propionyl-CoA <=> Propionyl phosphate + CoA | cytosol | 2.3.1.-, 2.3.1.222, 2.3.1.8 | gvh:HMPREF9231_0975 | -
ATP:propanoate phosphotransferase | Propionate + ATP <=> ADP + Propionyl phosphate | cytosol | 2.7.2.1, 2.7.2.15 | gvg:HMPREF0421_20574 | -

Genes: gvh:HMPREF9231_0868, gvg:HMPREF0421_20633, gvg:HMPREF0421_20527, gvh:HMPREF9231_0845, gvh:HMPREF9231_0975, gvg:HMPREF0421_20574